AGORA2 Lactobacillus agilis DSM 20509: Squalene and cholesterol synthesis
Organism: Lactobacillus agilis DSM 20509
5 reactions and 5 genes.
Reactions are grouped by the subsystem they have in other AGORA2 strains.

1. Hydroxymethylglutaryl CoA synthase (HMGCOAS), EC 2.3.3.10
   CoA + H+ + Hydroxymethylglutaryl-CoA <=> Acetoacetyl-CoA + Acetyl-CoA + H2O  (cytoplasm)
   Genes: FC14_RS03665
   MetaNetX MNXR100660

2. Mevalonate Kinase (ATP) Cytosol (MEVK1c)
   ATP + (R)-mevalonate => (R)-5-phosphonatomevalonate(3-) + ADP + H+  (cytoplasm)
   Genes: FC14_RS08840
   MetaNetX MNXR3507

3. Phosphomevalonate Kinase, Cytosol (PMEVKc)
   (R)-5-phosphonatomevalonate(3-) + ATP => (R)-5-Diphosphomevalonate + ADP  (cytoplasm)
   Genes: FC14_RS08830
   MetaNetX MNXR69766

4. Diphosphomevalonate Decarboxylase, Cytosol (DPMVDc)
   (R)-5-Diphosphomevalonate + ATP => ADP + CO2 + Isopentenyl diphosphate + phosphate  (cytoplasm)
   Genes: FC14_RS08835
   MetaNetX MNXR68753

5. Isopentenyl-Diphosphate D-Isomerase (IPDDI), EC 5.3.3.2
   Isopentenyl diphosphate <=> Dimethylallyl diphosphate  (cytoplasm)
   Genes: FC14_RS08825
   Rhea 23287; KEGG R01123; MetaNetX MNXR100796

Genes: FC14_RS08835, FC14_RS03665, FC14_RS08825, FC14_RS08840, FC14_RS08830